AGORA2 Pseudomonas stutzeri NF13: Glycine, serine, alanine, and threonine metabolism
Organism: Pseudomonas stutzeri NF13
17 reactions and 30 genes.
Reactions are grouped by the subsystem they have in other AGORA2 strains.

- L-aspartate + ATP => 4-Phospho-L-aspartate + ADP in the cytoplasm. aspartate kinase, irreversible, encoded by 1212548.4.2539.peg.
- L-Aspartate 4-semialdehyde + NADP+ + phosphate <=> 4-Phospho-L-aspartate + H+ + NADPH in the cytoplasm. aspartate-semialdehyde dehydrogenase (EC 1.2.1.11), encoded by 1212548.4.1044_2.peg or 1212548.4.2559_2.peg or 1212548.4.2560_2.peg.
- Choline + NAD+ => betaine aldehyde + H+ + NADH in the cytoplasm. choline dehydrogenase (EC 1.1.1.-, 1.1.1.1), encoded by B381_RS10150.
- L-homoserine + NAD+ <=> L-Aspartate 4-semialdehyde + H+ + NADH in the cytoplasm. homoserine dehydrogenase (NADH) (EC 1.1.1.3), encoded by 1212548.4.1908.peg or 1212548.4.3898.peg.
- L-homoserine + NADP+ <=> L-Aspartate 4-semialdehyde + H+ + NADPH in the cytoplasm. homoserine dehydrogenase (NADPH) (EC 1.1.1.3), encoded by 1212548.4.1908.peg or 1212548.4.3898.peg.
- ATP + L-homoserine => ADP + H+ + O-phosphonato-L-homoserine(2-) in the cytoplasm. homoserine kinase (EC 2.7.1.39), encoded by 1212548.4.1762_6.peg or 1212548.4.3275_6.peg.
- H2O + O-phosphonato-L-homoserine(2-) => phosphate + L-threonine in the cytoplasm. Threonine Synthase (EC 4.2.3.1), encoded by 1212548.4.1545.peg or 1212548.4.3897.peg.
- L-threonine => Acetaldehyde + Glycine in the cytoplasm. Threonine aldolase, encoded by 1212548.4.2541.peg or 1212548.4.2574.peg.
- Glycine + H+ + Succinyl-CoA => 5-Amino-4-oxopentanoate + CO2 + CoA in the cytoplasm. 5-aminolevulinate synthase (EC 2.3.1.37), encoded by B381_RS01775.
- Glycine + H+ + Lipoylprotein => S-Aminomethyldihydrolipoylprotein + CO2 in the cytoplasm. glycine-cleavage complex (EC 1.4.4.2), encoded by B381_RS19080.
- S-Aminomethyldihydrolipoylprotein + 5,6,7,8-Tetrahydrofolate => Dihydrolipolprotein + 5,10-Methylenetetrahydrofolate + Ammonium in the cytoplasm. glycine cleavage complex (EC 2.1.2.10), encoded by B381_RS19090 and B381_RS19085.
- Dihydrolipolprotein + NAD+ => H+ + Lipoylprotein + NADH in the cytoplasm. glycine-cleavage complex (EC 1.8.1.4), encoded by (B381_RS19080 and B381_RS19085) or (unknown gene and B381_RS19085 and unknown gene).
- L-serine + 5,6,7,8-Tetrahydrofolate <=> Glycine + H2O + 5,10-Methylenetetrahydrofolate in the cytoplasm. Glycine Hydroxymethyltransferase, Reversible (EC 2.1.2.1), encoded by 1212548.4.3044.peg.
- L-threonine => 2-Oxobutanoate + Ammonium in the cytoplasm. L-Threonine Deaminase (EC 4.3.1.19), encoded by 1212548.4.2814_1.peg or 1212548.4.3526_3.peg.
- 3-Phospho-D-glycerate + NAD+ <=> 3-phosphonatooxypyruvate(3-) + H+ + NADH in the cytoplasm. 3-Phospho-D-glycerateNAD+ 2-oxidoreductase (EC 1.1.1.95), encoded by 1212548.4.1148.peg or 1212548.4.2682.peg or 1212548.4.3409.peg or 1212548.4.3533.peg.
- 3-phosphonatooxypyruvate(3-) + L-glutamate => 2-Oxoglutarate + O-Phospho-L-serine in the cytoplasm. Phosphoserine Transaminase (EC 2.6.1.52), encoded by 1212548.4.1807_2.peg or 1212548.4.3250_2.peg or 1212548.4.3889_5.peg.
- H2O + O-Phospho-L-serine => phosphate + L-serine in the cytoplasm. Phosphoserine Phosphatase (L-Serine) (EC 3.1.3.3), encoded by 1212548.4.2762_4.peg or 1212548.4.3524_4.peg or 1212548.4.3649_9.peg.